# Sulfur metabolism - Arthrobacter sp. YC-RL1
KEGG pathway ary00920
Organism: Arthrobacter sp. YC-RL1 (Prokaryotes > Bacteria > Actinomycetota > Arthrobacter)
Genes are placed on KEGG's reference pathway by orthology. The organism may not use every step.
Class: Metabolism > Energy metabolism

[Cysteine biosynthesis, serine => cysteine (module M00021, complete in this genome)]
1) L-Serine => O-Acetyl-L-serine. L-Serine + Acetyl-CoA <=> O-Acetyl-L-serine + CoA (R00586, EC 2.3.1.30). Catalysed by serine O-acetyltransferase: ATC04_10160.
2) O-Acetyl-L-serine + Hydrogen sulfide => L-Cysteine. O-Acetyl-L-serine + Hydrogen sulfide <=> L-Cysteine + Acetate (R00897, EC 2.5.1.47). Catalysed by cysteine synthase: ATC04_10155.

[Assimilatory sulfate reduction, sulfate => H2S (module M00176, partly present)]
1) Sulfate <=> Adenylyl sulfate. ATP + Sulfate <=> Diphosphate + Adenylyl sulfate (R00529, EC 2.7.7.4). Catalysed by sulfate adenylyltransferase subunit 1: ATC04_08520; sulfate adenylyltransferase subunit 2: ATC04_08515.
2) Adenylyl sulfate => 3'-Phosphoadenylyl sulfate. Reaction R00509. No gene is listed for this step.
3) 3'-Phosphoadenylyl sulfate => Sulfite. Thioredoxin + 3'-Phosphoadenylyl sulfate <=> Thioredoxin disulfide + Sulfite + Adenosine 3',5'-bisphosphate (R02021, EC 1.8.4.8). Catalysed by phosphoadenosine phosphosulfate reductase: ATC04_08510.
4) Sulfite <=> Hydrogen sulfide. Hydrogen sulfide + 6 Oxidized ferredoxin + 3 H2O <=> Sulfite + 6 Reduced ferredoxin + 6 H+ (R00859, EC 1.8.7.1). Catalysed by sulfite reductase (ferredoxin): ATC04_08505.

[Further reactions]
O-Succinyl-L-homoserine + Hydrogen sulfide => Succinate + L-Homocysteine. O-Succinyl-L-homoserine + Hydrogen sulfide <=> L-Homocysteine + Succinate (R01288, EC 2.5.1.48). Catalysed by cystathionine gamma-synthase: ATC04_05605, ATC04_14630, ATC04_15510.
Thiosulfate => Sulfite. Thiosulfate + Cyanide ion <=> Sulfite + Thiocyanate (R01931, EC 2.8.1.1). Catalysed by thiosulfate/3-mercaptopyruvate sulfurtransferase: ATC04_07775, ATC04_11900.
L-Homoserine => O-Succinyl-L-homoserine. Succinyl-CoA + L-Homoserine <=> CoA + O-Succinyl-L-homoserine (R01777, EC 2.3.1.46). Catalysed by homoserine O-acetyltransferase/O-succinyltransferase: ATC04_13535.
Alkanesulfonate => Sulfite. Alkanesulfonate + Reduced FMN + Oxygen <=> Aldehyde + FMN + Sulfite + H2O (R07210, EC 1.14.14.5). Catalysed by FMN reductase: ATC04_14990.
Methanesulfonic acid => Sulfite. Methanesulfonic acid + Reduced FMN + Oxygen <=> FMN + Sulfite + H2O + Formaldehyde (R10206, EC 1.14.14.34, 1.14.14.5). Catalysed by FMN reductase: ATC04_14990.

[Other genes on the map]
ATC04_08525: hypothetical protein [K15553]
ATC04_16695: ABC transporter substrate-binding protein [K15553]
ATC04_08535: sulfate ABC transporter permease [K15554]
ATC04_16700: nitrate ABC transporter permease [K15554]
ATC04_08530: sulfate ABC transporter ATP-binding protein [K15555; EC 7.6.2.14]
ATC04_16690: ABC transporter [K15555; EC 7.6.2.14]

[Modules complete in this genome]
Cysteine biosynthesis, serine => cysteine (M00021)
